Exchange and demand reactions in an organism or community that the file does not name
Subsystem of Pseudomonas_E_sp__S3_bc03__testmultiplegenomes_RAST_fbamodel_SEED_model (TheMEMOLab/SalmonMicrobialGenomeAtlas_SMGA), a genome-scale metabolic model of an organism or community that the file does not name. It holds 141 reactions.

Boundary reactions, extracellular_0, both ways: H+; Fumarate; Nitrite; Ornithine; Urea; Succinate; 4-Hydroxybenzoate; L-methionine R-oxide; Pb; PPi; Salicin; L-Proline; Na+; Cd2+; Cbl; Inosine; GLUM; D-Fructose; L-Glutamate; Ubiquinone-8; Ubiquinol-8; Cytidine; Ca2+; Cu2+; Glycerol-3-phosphate; L-Leucine; Thymidine; D-Mannitol; Cys-Gly; (R)-3-Hydroxybutanoate; NH3; L-Arginine; Ni2+; hexanesulfonate; Malonate; Maltose; K+; Nicotinamide ribonucleotide; Glycerol; Phosphate; GABA; L-Methionine; Citrate; Deoxyadenosine; Zn2+; fe3; Uridine; Palmitate; L-Histidine; Sucrose; ethanesulfonate; Dulcose; Taurine; Spermidine; L-Serine; D-Methionine; L-Aspartate; N-Acetyl-D-glucosamine; L-Alanine; L-Lysine; Ursin; Putrescine; XAN; Allantoin; L-Arabinose; Sorbitol; Heme; D-Alanine; Cytosine; D-Galactonate; Mg; D-Mannose; Thiamin; Fe2+; Acetoacetate; Butyrate; L-Lactate; Isethionate; butanesulfonate; BET; L-Tryptophan; Sulfate; Myristic acid; D-Glucarate; Phosphonate; Mn2+; Co2+; Guanosine; L-Methionine S-oxide; 2-Oxoglutarate; Hg2+; Aminoethanol; D-Malate; L-Cysteate; D-Glucose; Nitrate; Carnitine; MOPS; TRHL; D-Ribose; Sulfoacetate; H2S2O3; L-Tyrosine; L-Isoleucine; O2; Vitamin B12; Choline; methanesulfonate; Uracil; L-Glutamine; L-Valine; ocdca; Methanol; L-Phenylalanine; L-Malate; Adenine; L-Cystine; Calomide; Ala-Ala; LITHIUM ION; Arsenite; Enterobactin; Fe-enterochlin; CO2; Methane; H2; H2O; Riboflavin; L-Asparagine; Folate; Pyridoxal; BIOT; L-Cysteine; S-Adenosyl-L-methionine; Niacin; Glycine; PAN; L-Threonine; Cl-.
Boundary reactions, cytosol_0, both ways: S-Adenosyl-4-methylthio-2-oxobutanoate; Biomass.